One subsystem of SRR9222456.asm1 (Gibbons-Lab/2021_microbiome_course_data), a genome-scale metabolic model of an organism or community that the file does not name: 29 reactions and 28 genes.
The model file names no subsystems; reactions are grouped by the subsystem or pathway that their identifiers have in BiGG, VMH, KEGG or MetaCyc, so a group may be only a fragment of its pathway.

1. Adenylosuccinate synthase, EC 6.3.4.4
   L-Aspartate + GTP + IMP => N6-(1,2-Dicarboxyethyl)-AMP + GDP + 2 H+ + Phosphate  (cytosol)
   Genes: k79_27_5
   Rhea 15753, 15754; KEGG R01135; MetaNetX MNXR95495

2. Adenylsuccinate lyase, EC 4.3.2.2
   N6-(1,2-Dicarboxyethyl)-AMP <=> AMP + Fumarate  (cytosol)
   Genes: k79_27_10
   Rhea 16853, 16854; KEGG R01083; MetaNetX MNXR95493

3. Adenylosuccinate lyase, EC 4.3.2.2
   (S)-2-[5-Amino-1-(5-phospho-D-ribosyl)imidazole-4-carboxamido]succinate <=> 5-Amino-1-(5-Phospho-D-ribosyl)imidazole-4-carboxamide + Fumarate  (cytosol)
   Genes: k79_27_10
   Rhea 23920, 23921; KEGG R04559; MetaNetX MNXR108966

4. Phosphoribosylaminoimidazolecarboxamide formyltransferase, EC 2.1.2.3
   10-Formyltetrahydrofolate + 5-Amino-1-(5-Phospho-D-ribosyl)imidazole-4-carboxamide <=> 5-Formamido-1-(5-phospho-D-ribosyl)imidazole-4-carboxamide + 5,6,7,8-Tetrahydrofolate  (cytosol)
   Genes: k79_53_83
   Rhea 22192, 22193; KEGG R04560; MetaNetX MNXR95639

5. IMP cyclohydrolase, EC 2.1.2.3, 3.5.4.10
   H2O + IMP <=> 5-Formamido-1-(5-phospho-D-ribosyl)imidazole-4-carboxamide  (cytosol)
   Genes: k79_53_83
   Rhea 18445, 18446; KEGG R01127; MetaNetX MNXR100783

6. Phosphoribosylglycinamide formyltransferase, EC 2.1.2.2
   10-Formyltetrahydrofolate + N1-(5-Phospho-D-ribosyl)glycinamide <=> N2-Formyl-N1-(5-phospho-D-ribosyl)glycinamide + H+ + 5,6,7,8-Tetrahydrofolate  (cytosol)
   Genes: k79_53_81 or k79_53_82 or k79_53_84
   Rhea 15053, 15054; KEGG R04325; MetaNetX MNXR99623

7. Phosphoribosylformylglycinamidine synthase, EC 6.3.5.3
   ATP + N2-Formyl-N1-(5-phospho-D-ribosyl)glycinamide + L-Glutamine + H2O => ADP + 2-(Formamido)-N1-(5-phospho-D-ribosyl)acetamidine + L-Glutamate + 2 H+ + Phosphate  (cytosol)
   Genes: k79_53_78
   Rhea 17129, 17130; MetaNetX MNXR138721

8. Phosphoribosylaminoimidazole synthase, EC 6.3.3.1
   ATP + 2-(Formamido)-N1-(5-phospho-D-ribosyl)acetamidine => ADP + 5-amino-1-(5-phospho-D-ribosyl)imidazole + H+ + Phosphate  (cytosol)
   Genes: k79_53_81 or k79_53_84
   Rhea 23032, 23033; MetaNetX MNXR138720

9. Phosphoribosylaminoimidazole carboxylase, EC 6.3.4.18
   5-amino-1-(5-phospho-D-ribosyl)imidazole + ATP + Bicarbonate => 5-phosphoribosyl-5-carboxyaminoimidazole + ADP + H+ + Phosphate  (cytosol)
   Genes: k79_53_76 or k79_53_77
   Rhea 19317, 19318; MetaNetX MNXR95644

10. Phosphoribosylaminoimidazole carboxylase (mutase rxn), EC 5.4.99.18
   5-amino-1-(5-phospho-D-ribosyl)imidazole-4-carboxylate <=> 5-phosphoribosyl-5-carboxyaminoimidazole  (cytosol)
   Genes: k79_53_76
   Rhea 13193, 13194; KEGG R07405; MetaNetX MNXR95645

11. Fumarate dependent DHORD, EC 1.3.98.1
   (S)-Dihydroorotate + Fumarate => Orotate + Succinate  (cytosol)
   Genes: k79_77_90
   Rhea 30059, 30060; KEGG R01867; MetaNetX MNXR97425

12. Orotate phosphoribosyltransferase, EC 2.4.2.10
   Orotidine 5'-phosphate + Diphosphate <=> Orotate + 5-Phospho-alpha-D-ribose 1-diphosphate  (cytosol)
   Genes: k79_77_97
   Rhea 10380, 10381; KEGG R01870; MetaNetX MNXR102231

13. Glutamine phosphoribosyldiphosphate amidotransferase, EC 2.4.2.14
   L-Glutamine + H2O + 5-Phospho-alpha-D-ribose 1-diphosphate => L-Glutamate + Diphosphate + 5-Phospho-beta-D-ribosylamine  (cytosol)
   Genes: k79_53_80
   Rhea 14905, 14906; KEGG R01072; MetaNetX MNXR100287

14. Phosphoribosylglycinamide synthase, EC 6.3.4.13
   ATP + Glycine + 5-Phospho-beta-D-ribosylamine <=> ADP + N1-(5-Phospho-D-ribosyl)glycinamide + H+ + Phosphate  (cytosol)
   Genes: k79_53_81 or k79_53_84
   KEGG R04144; MetaNetX MNXR103139

15. GAR transformylase-T, EC 2.1.2.-
   ATP + Formate + N1-(5-Phospho-D-ribosyl)glycinamide => ADP + N2-Formyl-N1-(5-phospho-D-ribosyl)glycinamide + H+ + Phosphate  (cytosol)
   Genes: k79_53_77 or k79_53_82
   Rhea 24829, 24830; KEGG R06974; MetaNetX MNXR100042

16. Aspartate carbamoyltransferase, EC 2.1.3.2
   L-Aspartate + Carbamoyl phosphate => N-Carbamoyl-L-aspartate + H+ + Phosphate  (cytosol)
   Genes: k79_77_85 or k79_77_88 or (k79_77_85 and k79_77_86)
   Rhea 20013, 20014; KEGG R01397; MetaNetX MNXR96080

17. Dihydroorotase, EC 3.5.2.3
   (S)-Dihydroorotate + H2O <=> N-Carbamoyl-L-aspartate + H+  (cytosol)
   Genes: k79_77_85 or k79_77_86
   Rhea 24296, 24297; KEGG R01993; MetaNetX MNXR97428

18. CTP synthase (glutamine), EC 6.3.4.2
   ATP + L-Glutamine + H2O + UTP => ADP + CTP + L-Glutamate + 2 H+ + Phosphate  (cytosol)
   Genes: k79_27_1
   Rhea 26426, 26427; KEGG R00573; MetaNetX MNXR96945

19. Dihydoorotic acid dehydrogenase (quinone8)
   (S)-Dihydroorotate + Ubiquinone-8 => Orotate + Ubiquinol-8  (cytosol)
   Genes: k79_77_89 or k79_77_90 or (k79_77_89 and k79_77_90)
   Rhea 28687, 28688; MetaNetX MNXR97418

20. Dihydroorotic acid (menaquinone-8)
   (S)-Dihydroorotate + Menaquinone 8 => Menaquinol 8 + Orotate  (cytosol)
   Genes: k79_77_90 or (k79_77_89 and k79_77_90)
   Rhea 29199, 29200; MetaNetX MNXR97421

21. Dihydoorotic acid dehydrogenase  irreversible, EC 1.3.99.11
   (S)-Dihydroorotate + O2 => Hydrogen peroxide + Orotate  (cytosol)
   Genes: k79_77_89 and k79_77_90
   Rhea 15441, 15442; MetaNetX MNXR97426

22. IMP dehydrogenase, EC 1.1.1.205
   H2O + IMP + NAD+ => H+ + NADH + Xanthosine 5'-phosphate  (cytosol)
   Genes: k79_53_74
   Rhea 11708, 11709; KEGG R01130; MetaNetX MNXR100830

23. GMP synthase, EC 6.3.5.2
   ATP + Ammonium + Xanthosine 5'-phosphate => AMP + GMP + 2 H+ + Diphosphate  (cytosol)
   Genes: k79_77_69
   Rhea 18301, 18302; KEGG R01230; MetaNetX MNXR100383

24. Guanylate kinase  GMPdATP, EC 2.7.4.8
   DATP + GMP <=> DADP + GDP  (cytosol)
   Genes: k79_143_64
   MetaNetX MNXR100145

25. GMP synthase, EC 6.3.5.2
   ATP + L-Glutamine + H2O + Xanthosine 5'-phosphate => AMP + L-Glutamate + GMP + 2 H+ + Diphosphate  (cytosol)
   Genes: k79_77_69
   Rhea 11680, 11681; KEGG R01231; MetaNetX MNXR100384

26. Orotidine-5'-phosphate decarboxylase, EC 4.1.1.23
   H+ + Orotidine 5'-phosphate => CO2 + UMP  (cytosol)
   Genes: k79_77_96 or k79_77_97
   Rhea 11596, 11597; KEGG R00965; MetaNetX MNXR102190

27. Phosphoribosylaminoimidazolesuccinocarboxamide synthase, EC 6.3.2.6
   5-amino-1-(5-phospho-D-ribosyl)imidazole-4-carboxylate + L-Aspartate + ATP => (S)-2-[5-Amino-1-(5-phospho-D-ribosyl)imidazole-4-carboxamido]succinate + ADP + H+ + Phosphate  (cytosol)
   Genes: k79_53_79
   Rhea 22628, 22629; KEGG R04591; MetaNetX MNXR108987

28. Pseudouridine kinase
   ATP + Pseudouridine => ADP + H+ + Pseudouridine 5 phosphate  (cytosol)
   Genes: k79_109_70

29. YUMP synthetase
   Alpha-D-Ribose 5-phosphate + Uracil <=> H2O + Pseudouridine 5 phosphate  (cytosol)
   Genes: k79_34_20 or (k79_34_20 and k79_73_57) or (k79_143_87 and k79_151_83 and k79_36_16)
   MetaNetX MNXR103310

Subsystem: Purine and Pyrimidine Biosynthesis